GCA_000297775.1 (dienerlab/2026_strain_course): CMP phosphorylation
Organism: an organism or community that the file does not name
15 reactions and 4 genes.

1. ATP:2'-deoxy-5-hydroxymethylcytidine-5'-diphosphate phosphotransferase (rxn00107_c0), EC 2.7.4.6
   ATP + 2'-Deoxy-5-hydroxymethylcytidine-5'-diphosphate ⇌ ADP + 2'-Deoxy-5-hydroxymethylcytidine-5'-triphosphate  (cytosol)
   Genes: JH815513_1_340 or JH815517_1_18

2. ATP:UDP phosphotransferase (rxn00117_c0), EC 2.7.4.6
   ATP + UDP ⇌ ADP + UTP  (cytosol)
   Genes: JH815513_1_340 or JH815517_1_18

3. ATP:UMP phosphotransferase (rxn00119_c0), EC 2.7.4.22, 2.7.4.14
   H+ + ATP + UMP ⇌ ADP + UDP  (cytosol)
   Genes: JH815515_1_320 or JH815522_1_38

4. ATP:GDP phosphotransferase (rxn00237_c0), EC 2.7.4.6
   ATP + GDP ⇌ ADP + GTP  (cytosol)
   Genes: JH815513_1_340 or JH815517_1_18

5. ATP:nucleoside-diphosphate phosphotransferase (rxn00238_c0), EC 2.7.4.6
   ATP + NDP ⇌ ADP + NTP  (cytosol)
   Genes: JH815513_1_340 or JH815517_1_18

6. ATP:CMP phosphotransferase (rxn00364_c0), EC 2.7.4.22, 2.7.4.14
   H+ + ATP + CMP → ADP + CDP  (cytosol)
   Genes: JH815515_1_320 or JH815522_1_38

7. ATP:CDP phosphotransferase (rxn00409_c0), EC 2.7.4.6
   ATP + CDP ⇌ ADP + CTP  (cytosol)
   Genes: JH815513_1_340 or JH815517_1_18

8. ATP:IDP phosphotransferase (rxn00515_c0), EC 2.7.4.6
   ATP + IDP ⇌ ADP + ITP  (cytosol)
   Genes: JH815513_1_340 or JH815517_1_18

9. ATP:dADP phosphotransferase (rxn00839_c0), EC 2.7.4.6
   ATP + dADP ⇌ ADP + dATP  (cytosol)
   Genes: JH815513_1_340 or JH815517_1_18

10. ATP:dCMP phosphotransferase (rxn01219_c0), EC 2.7.4.22, 2.7.4.14
   H+ + ATP + dCMP ⇌ ADP + dCDP  (cytosol)
   Genes: JH815515_1_320 or JH815522_1_38

11. ATP:dCDP phosphotransferase (rxn01673_c0), EC 2.7.4.6
   ATP + dCDP ⇌ ADP + dCTP  (cytosol)
   Genes: JH815513_1_340 or JH815517_1_18

12. ATP:dGDP phosphotransferase (rxn01353_c0), EC 2.7.4.6
   ATP + dGDP ⇌ ADP + dGTP  (cytosol)
   Genes: JH815513_1_340 or JH815517_1_18

13. ATP:dTDP phosphotransferase (rxn01512_c0), EC 2.7.4.6
   ATP + dTDP ⇌ ADP + TTP  (cytosol)
   Genes: JH815513_1_340 or JH815517_1_18

14. ATP:dUDP phosphotransferase (rxn01678_c0), EC 2.7.4.6
   ATP + dUDP ⇌ ADP + dUTP  (cytosol)
   Genes: JH815513_1_340 or JH815517_1_18

15. ATP:dIDP phosphotransferase (rxn02517_c0), EC 2.7.4.6
   ATP + dIDP ⇌ ADP + dITP  (cytosol)
   Genes: JH815513_1_340 or JH815517_1_18